De Novo Triacylglycerol Biosynthesis TG(a-25:0/21:0/i-12:0) (PW148566)

Organism: Mus musculus
Category: Metabolic
Propagated by homology from PW039946

Reactions among these elements
1. Dihydroxyacetone phosphate + NADH => Glycerol 3-phosphate + NAD; catalyst: Glycerol-3-phosphate dehydrogenase [NAD(+)], cytoplasmic (Gpd1)
2. Anteisopentacosanoyl-CoA + Glycerol 3-phosphate => Coenzyme A + LysoPA(a-25:0/0:0); catalyst: Glycerol-3-phosphate acyltransferase (Gpam)
3. LysoPA(a-25:0/0:0) + Heneicosanoyl-CoA => Coenzyme A + PA(a-25:0/21:0); catalyst: 1-Acyl-sn-glycerol-3-phosphate acyltransferase
4. PA(a-25:0/21:0) + Water => DG(a-25:0/21:0/0:0) + Phosphate; catalyst: Phosphatidate phosphatase
5. DG(a-25:0/21:0/0:0) + Isododecanoyl-CoA => TG(a-25:0/21:0/i-12:0) + Coenzyme A; catalyst: Diacylglycerol O-acyltransferase

Proteins
Glycerol-3-phosphate dehydrogenase [NAD(+)], cytoplasmic (Gpd1, P13707)

Metabolites
Anteisopentacosanoyl-CoA; Coenzyme A; DG(a-25:0/21:0/0:0); Dihydroxyacetone phosphate; Glycerol 3-phosphate; Heneicosanoyl-CoA; Hydrogen Ion; Isododecanoyl-CoA; LysoPA(a-25:0/0:0); NAD; NADH; PA(a-25:0/21:0); Phosphate; TG(a-25:0/21:0/i-12:0); Water

Summary
A triglyceride (TG, triacylglycerol, TAG, or triacylglyceride) is an ester derived from glycerol and three fatty acids. Triglycerides are the main constituents of body fat in humans and other animals, as well as vegetable fat. They are also present in the blood to enable the bidirectional transference of adipose fat and blood glucose from the liver, and are a major component of human skin oils. (Wikipedia) De novo biosynthesis of triglycerides is also known as the phosphatidic acid pathway, and it is mainly associated with the liver and adipose tissue. All membrane-localized enzymes are coloured dark green in the image. First, dihydroxyacetone phosphate (or glycerone phosphate) from glycolysis is used by the cytosolic enzyme glycerol-3-phosphate dehydrogenase [NAD(+)] to synthesize sn-glycerol 3-phosphate. Second, the mitochondrial outer membrane enzyme glycerol-3-phosphate acyltransferase esterifies an acyl-group to the sn-1 position of sn-glycerol 3-phosphate to form 1-acyl-sn-glycerol 3-phosphate (lysophosphatidic acid or LPA). The next three steps are localized to the endoplasmic reticulum membrane. The enzyme 1-acyl-sn-glycerol-3-phosphate acyltransferase converts LPA into phosphatidic acid (1,2-diacyl-sn-glycerol 3-phosphate) by esterifying an acyl-group to the sn-2 position of the glycerol backbone. Next, magnesium-dependent phosphatidate phosphatase catalyzes the conversion of phosphatidic acid into diacylglycerol. Last, the enzyme diacylglycerol O-acyltransferase synthesizes triacylglycerol from diacylglycerol and a fatty acyl-CoA.